Zeatin biosynthesis in Thermincola potens (strain JR)
Subsystem of Path2Models BMID000000141708, a genome-scale metabolic model of Thermincola potens (strain JR). It holds 1 reaction and 1 gene.
The model assigns no subsystems; reactions are grouped by the KEGG pathway of their KEGG reaction, so a group may be only a fragment of its pathway. Arrows are two-way because the pipeline did not curate directions.

reaction | equation | compartment | EC | gene rule | PMID
MNXR59223_i: delta2-isopentenyl-diphosphate:tRNA isopentenyltransferase | Dimethylallyl diphosphate + polynucleotide <-> diphosphate(3-) + tRNA containing 6-isopentenyladenosine | intracellular | 2.5.1.75, 2.5.1.8 | TherJR_1494 | -